One subsystem of Bacteroides_SEED_model (itsamit/Type-2-diabetes), a genome-scale metabolic model of an organism or community that the file does not name: 18 reactions and 12 genes.
The model file names no subsystems; reactions are grouped by the subsystem or pathway that their identifiers have in BiGG, VMH, KEGG or MetaCyc, so a group may be only a fragment of its pathway.

1. phosphoenolpyruvate D arabinose 5 phosphate C 1 carboxyvinyltransferase phosphate hydrolysing 2 carboxy 2 oxoethyl forming, EC 2.5.1.55, 4.1.2.16
   H2O + Phosphoenolpyruvate + D-Arabinose5-phosphate -> Phosphate + 3-Deoxy-D-manno-octulosonate8-phosphate  (cytosol_0)
   Genes: fig|6666666.865181.peg.142

2. 3-Deoxy-D-manno-octulosonate-8-phosphate 8-phosphohydrolase, EC 3.1.3.45
   H2O + 3-Deoxy-D-manno-octulosonate8-phosphate -> Phosphate + KDO  (cytosol_0)
   Genes: fig|6666666.865181.peg.2313

3. CTP:3-deoxy-D-manno-octulosonate cytidylyltransferase, EC 2.7.7.38
   CTP + KDO -> PPi + H+ + CMP-KDO  (cytosol_0)
   Genes: fig|6666666.865181.peg.454 or fig|6666666.865181.peg.867

4. CMP 3 deoxy D manno oct 2 ulosonate lipid IVA 3 deoxy D manno oct 2 ulosonate transferase, EC 2.4.99.12
   Lipid IV(A) + CMP-KDO -> H+ + CMP + KDO-lipid IV(A)  (cytosol_0)
   Genes: unknown gene

5. CMP 3 deoxy D manno oct 2 ulosonate KDO lipid IVA 3 deoxy D manno oct 2 ulosonate transferase, EC 2.4.99.13
   KDO-lipid IV(A) + CMP-KDO -> CMP + H+ + kdo2-lipid iva  (cytosol_0)
   Genes: unknown gene

6. Endotoxin Synthesis (lauroyl transferase), EC 2.3.1.-, 2.3.1.241
   kdo2-lipid iva + Dodecanoyl-ACP -> Lauroyl-KDO2-lipid IV(A) + ACP  (cytosol_0)
   Genes: fig|6666666.865181.peg.1780

7. Endotoxin Synthesis (myristoyl transferase), EC 2.3.1.-
   Lauroyl-KDO2-lipid IV(A) + Myristoyl-ACP -> ACP + kdo2-lipid a  (cytosol_0)
   Genes: unknown gene

8. 3 Hydroxytetradecanoly acyl carrier protein UDP N acetyl glucosamine 3 O 3 hydroxytetradecanoyltransferase, EC 2.3.1.129
   UDP-N-acetylglucosamine + H+ + HMA -> UDP-3-O-(beta-hydroxymyristoyl)-N-acetylglucosamine + ACP  (cytosol_0)
   Genes: fig|6666666.865181.peg.941 or fig|6666666.865181.peg.2702

9. UDP 3 O 3R 3 hydroxymyristoyl N acetylglucosamine amidohydrolase, EC 3.5.1.108
   H2O + UDP-3-O-(beta-hydroxymyristoyl)-N-acetylglucosamine <-> Acetate + UDP-3-O-(beta-hydroxymyristoyl)-D-glucosamine  (cytosol_0)
   Genes: fig|6666666.865181.peg.942

10. 3R 3 hydroxymyristoyl acyl carrier protein UDP 3 O 3R 3 hydroxymyristoyl alpha D glucosamine N acetyltransferase, EC 2.3.1.191
   UDP-3-O-(beta-hydroxymyristoyl)-D-glucosamine + HMA -> UDP-2,3-bis(3-hydroxytetradecanoyl)glucosamine + ACP  (cytosol_0)
   Genes: fig|6666666.865181.peg.943

11. UDP 2 3 bis3 hydroxytetradecanoylglucosamine 2 3 bis 3 hydroxytetradecanoyl alpha D glucosaminyl 1 phosphate 2 3 bis3 hydroxytetradecanoyl glucosaminyltransferase, EC 2.4.1.182
   UDP-2,3-bis(3-hydroxytetradecanoyl)glucosamine + Lipid X <-> UDP + Lipid A disaccharide  (cytosol_0)
   Genes: fig|6666666.865181.peg.865

12. ATP 2 3 2 3 tetrakis3 hydroxytetradecanoyl D glucosaminyl beta D 1 6 glucosaminyl alpha phosphate 4 O phosphotransferase, EC 2.7.1.130
   ATP + Lipid A disaccharide <-> ADP + H+ + Lipid IV(A)  (cytosol_0)
   Genes: fig|6666666.865181.peg.40

13. UDP 2 3 bis3R 3 hydroxymyristoyl alpha D glucosamine 2 3 bis3R 3 hydroxymyristoyl beta D glucosaminyl 1 phosphate phosphohydrolase, EC 3.6.1.54
   H2O + UDP-2,3-bis(3-hydroxytetradecanoyl)glucosamine -> 2 H+ + UMP + Lipid X  (cytosol_0)
   Genes: fig|6666666.865181.peg.1260

14. D glycero beta D manno heptose 7 phosphate aldose ketose isomerase, EC 5.3.1.28
   Sedoheptulose7-phosphate -> D-Glycero-D-manno-heptose7-phosphate  (cytosol_0)
   Genes: unknown gene

15. ATP D glycero beta D manno heptose 7 phosphate 1 phosphotransferase, EC 2.7.1.167
   ATP + D-Glycero-D-manno-heptose7-phosphate -> ADP + H+ + D-Glycero-D-manno-heptose1-7-bisphosphate  (cytosol_0)
   Genes: unknown gene

16. D glycero beta D manno heptose 1 7 bisphosphate 7 phosphohydrolase, EC 3.1.3.82
   H2O + D-Glycero-D-manno-heptose1-7-bisphosphate -> Phosphate + D-Glycero-D-manno-heptose1-phosphate  (cytosol_0)
   Genes: unknown gene

17. ATP D glycero beta D manno heptose 1 phosphate adenylyltransferase, EC 2.7.7.70
   ATP + D-Glycero-D-manno-heptose1-phosphate -> ADP-D-glycero-D-manno-heptose + PPi  (cytosol_0)
   Genes: unknown gene

18. ADP-D-glycero-D-manno-heptose 6-epimerase, EC 5.1.3.20
   ADP-D-glycero-D-manno-heptose -> ADP-L-glycero-D-manno-heptose  (cytosol_0)
   Genes: unknown gene

Genes: fig|6666666.865181.peg.40, fig|6666666.865181.peg.142, fig|6666666.865181.peg.2313, fig|6666666.865181.peg.865, fig|6666666.865181.peg.943, fig|6666666.865181.peg.942, fig|6666666.865181.peg.454, fig|6666666.865181.peg.867, fig|6666666.865181.peg.1780, fig|6666666.865181.peg.941, fig|6666666.865181.peg.2702, fig|6666666.865181.peg.1260

Subsystem: Lipopolysaccharide biosynthesis